Urea cycle in Bacteroides nov ERR1022359
Subsystem of AGORA2 Bacteroides nov ERR1022359, a genome-scale metabolic model of Bacteroides nov ERR1022359, version 2.01. It holds 5 reactions and 4 genes.

1. Acetylornithine deacetylase, reversible, EC 3.5.1.14, 3.5.1.16
   N(2)-acetyl-L-ornithine + H2O <-> Acetate + Ornithine  (cytosol)
   Genes: ERR1022359.contigs.RAST.CDS.2201
   MetaNetX MNXR30607

2. ornithine carbamoyltransferase, EC 2.1.3.3
   Carbamoyl phosphate + Ornithine <-> L-citrulline + H+ + phosphate  (cytosol)
   Genes: ERR1022359.contigs.RAST.CDS.1792
   MetaNetX MNXR51003

3. N-acetyl-g-glutamyl-phosphate reductase, EC 1.2.1.38
   2-acetamido-5-oxopentanoate + NADP+ + phosphate <-> N-acetyl-L-gamma-glutamyl phosphate(3-) + H+ + NADPH  (cytosol)
   Genes: ERR1022359.contigs.RAST.CDS.1027
   MetaNetX MNXR571

4. Arginase, EC 3.5.3.1
   L-arginine + H2O -> Ornithine + Urea  (cytosol)
   Genes: ERR1022359.contigs.RAST.CDS.2937
   Rhea 20572; KEGG R00551; MetaNetX MNXR95945

5. L-Glutamate 5-Semialdehyde Dehydratase (Spontaneous)
   L-Glutamate 5-semialdehyde -> 1-Pyrroline-5-carboxylate + H2O + H+  (cytosol)
   Rhea 28237; KEGG R03314; MetaNetX MNXR99897